Vitamin B6 metabolism in Wolbachia endosymbiont of Cimex lectularius
Subsystem of KBase model GCF_000829315.1, a genome-scale metabolic model of Wolbachia endosymbiont of Cimex lectularius. It holds 5 reactions and 3 genes.
The model file names no subsystems; reactions are grouped by the subsystem or pathway that their identifiers have in BiGG, VMH, KEGG or MetaCyc, so a group may be only a fragment of its pathway.

- 1-deoxy-D-xylulose5-phosphate + 3-Amino-2-oxopropyl phosphate => 2 H2O + Phosphate + H+ + Pyridoxine phosphate in the cytosol. pyridoxine 5'-phosphate synthase (EC 2.6.99.2), encoded by WCLE_RS00410. KEGG R05838.
- O2 + Pyridoxine phosphate => Pyridoxal phosphate + H2O2 in the cytosol. Pyridoxine 5-phosphate:oxygen oxidoreductase (deaminating) (EC 1.4.3.5), encoded by WCLE_RS01980. KEGG R00278.
- H2O + NAD + D-Erythrose4-phosphate => NADH + 2 H+ + 4-Phosphoerythronate in the cytosol. D-erythrose 4-phosphate:NAD+ oxidoreductase (EC 1.2.1.72), encoded by WCLE_RS02075. KEGG R01825.
- H2O + O2 + Pyridoxamine phosphate => NH3 + Pyridoxal phosphate + H2O2 in the cytosol. Pyridoxamine-5'-phosphate:oxygen oxidoreductase (deaminating) (EC 1.4.3.5), encoded by WCLE_RS01980. KEGG R00277.
- L-Glutamine + Glyceraldehyde3-phosphate + D-Ribulose5-phosphate => 3 H2O + Phosphate + Pyridoxal phosphate + L-Glutamate + H+ in the cytosol. Pyridoxal 5-phosphate synthase, no gene assigned.